A KEGG organism pathway
Organism: Pantoea sp. MT58 (Prokaryotes > Bacteria > Enterobacteria > Pantoea)
Genes are placed on KEGG's reference pathway by orthology. The organism may not use every step.
Only part of this genome's gene assignments is listed here.

Reaction sequence 1 (genes listed for only part of it):
1. Sulfate <=> Adenylyl sulfate. ATP + Sulfate <=> Diphosphate + Adenylyl sulfate (R00529, EC 2.7.7.4). Catalysed by sulfate adenylyltransferase subunit 1: cysN (IAI47_04185); sulfate adenylyltransferase subunit 2: cysD (IAI47_04180).
2. Adenylyl sulfate => 3'-Phosphoadenylyl sulfate. ATP + Adenylyl sulfate <=> ADP + 3'-Phosphoadenylyl sulfate (R00509, EC 2.7.1.25). Catalysed by adenylylsulfate kinase: cysC (IAI47_04190).
3. 3'-Phosphoadenylyl sulfate => Sulfite. Reaction R02021.
4. Sulfite <=> Hydrogen sulfide. Hydrogen sulfide + 3 NADP+ + 3 H2O <=> Sulfite + 3 NADPH + 3 H+ (R00858, EC 1.8.1.2). Catalysed by sulfite reductase (NADPH) hemoprotein beta-component: cysI (IAI47_04155).

Further reactions:
* L-Serine => O-Acetyl-L-serine. L-Serine + Acetyl-CoA <=> O-Acetyl-L-serine + CoA (R00586, EC 2.3.1.30). Catalysed by serine O-acetyltransferase: cysE (IAI47_00745).
* 3'-Phosphoadenylyl sulfate => Adenylyl sulfate. 3'-Phosphoadenylyl sulfate + H2O <=> Adenylyl sulfate + Orthophosphate (R00508, EC 3.1.3.7). Catalysed by 3'(2'), 5'-bisphosphate nucleotidase: cysQ (IAI47_02695).
* O-Succinyl-L-homoserine + Hydrogen sulfide => Succinate + L-Homocysteine. O-Succinyl-L-homoserine + Hydrogen sulfide <=> L-Homocysteine + Succinate (R01288, EC 2.5.1.48). Catalysed by cystathionine gamma-synthase: metB (IAI47_00880).
* Thiosulfate => Sulfite. Thiosulfate + Cyanide ion <=> Sulfite + Thiocyanate (R01931, EC 2.8.1.1). Catalysed by thiosulfate/3-mercaptopyruvate sulfurtransferase: sseA (IAI47_05020); thiosulfate sulfurtransferase: glpE (IAI47_01755).
* L-Homoserine => O-Succinyl-L-homoserine. Succinyl-CoA + L-Homoserine <=> CoA + O-Succinyl-L-homoserine (R01777, EC 2.3.1.46). Catalysed by homoserine O-succinyltransferase/O-acetyltransferase: metA (IAI47_18015).
* Taurine => Sulfite. Taurine + 2-Oxoglutarate + Oxygen <=> Sulfite + Aminoacetaldehyde + Succinate + CO2 (R05320, EC 1.14.11.17). Catalysed by taurine dioxygenase: tauD (IAI47_02015).
* Alkanesulfonate => Sulfite. Alkanesulfonate + Reduced FMN + Oxygen <=> Aldehyde + FMN + Sulfite + H2O (R07210, EC 1.14.14.5). Catalysed by FMN reductase: ssuE (IAI47_12720); alkanesulfonate monooxygenase: ssuD (IAI47_12730), ssuD (IAI47_21570).
* Methanesulfonic acid => Sulfite. Methanesulfonic acid + Reduced FMN + Oxygen <=> FMN + Sulfite + H2O + Formaldehyde (R10206, EC 1.14.14.34, 1.14.14.5). Catalysed by FMN reductase: ssuE; alkanesulfonate monooxygenase: ssuD.

Other genes on the map:
* cysT (IAI47_05390): sulfate/thiosulfate transport system permease protein [K02046]
* tauB (IAI47_02005): taurine transport system ATP-binding protein [K10831; EC 7.6.2.7]
* tauA (IAI47_02000): taurine transport system substrate-binding protein [K15551]
* IAI47_21580: sulfonate ABC transporter substrate-binding protein [K15553]
* ssuC (IAI47_12735): sulfonate transport system permease protein [K15554]
* ssuB (IAI47_12740): sulfonate transport system ATP-binding protein [K15555; EC 7.6.2.14]

This pathway is Sulfur metabolism - Pantoea sp. MT58.
KEGG pathway pamt00920
Class: Metabolism > Energy metabolism

Modules complete in this genome:
* Cysteine biosynthesis, serine => cysteine (M00021)
* Assimilatory sulfate reduction, sulfate => H2S (M00176)
